Purine metabolism in an organism or community that the file does not name (part 17 of 18)
Subsystem of irreversible_cochliobolus_maize_leaf_community (niazchebuet/mazie_CH), a genome-scale metabolic model of an organism or community that the file does not name. It holds 378 reactions and 425 genes.
The model file names no subsystems; reactions are grouped by the subsystem or pathway that their identifiers have in BiGG, VMH, KEGG or MetaCyc, so a group may be only a fragment of its pathway.

reaction | equation | compartment | EC | gene rule | PMID
R00086[j]_REV: ATP phosphohydrolase (rev) | 3 H+ [nucleus] + ADP [nucleus] + Orthophosphate [nucleus] → H2O [nucleus] + ATP [nucleus] + 3 H+ [j] | several | - | GRMZM2G027860 or GRMZM2G135236 or GRMZM2G027860 or GRMZM2G177107 or GRMZM2G027860 or GRMZM2G037335 or GRMZM2G027860 or GRMZM2G006894 or GRMZM2G027860 or GRMZM2G019404 or GRMZM2G027860 or GRMZM2G035520 or GRMZM2G027860 or GRMZM2G104325 or GRMZM2G027860 or GRMZM2G329636 or GRMZM2G027860 or GRMZM2G017305 or GRMZM2G027860 or AC220999.3_FG006 or GRMZM2G135236 or GRMZM2G177107 or GRMZM2G135236 or GRMZM2G037335 or GRMZM2G135236 or GRMZM2G006894 or GRMZM2G135236 or GRMZM2G019404 or GRMZM2G135236 or GRMZM2G035520 or GRMZM2G135236 or GRMZM2G104325 or GRMZM2G135236 or GRMZM2G329636 or GRMZM2G135236 or GRMZM2G017305 or GRMZM2G135236 or AC220999.3_FG006 or GRMZM2G177107 or GRMZM2G037335 or GRMZM2G177107 or GRMZM2G006894 or GRMZM2G177107 or GRMZM2G019404 or GRMZM2G177107 or GRMZM2G035520 or GRMZM2G177107 or GRMZM2G104325 or GRMZM2G177107 or GRMZM2G329636 or GRMZM2G177107 or GRMZM2G017305 or GRMZM2G177107 or AC220999.3_FG006 or GRMZM2G037335 or GRMZM2G006894 or GRMZM2G037335 or GRMZM2G019404 or GRMZM2G037335 or GRMZM2G035520 or GRMZM2G037335 or GRMZM2G104325 or GRMZM2G037335 or GRMZM2G329636 or GRMZM2G037335 or GRMZM2G017305 or GRMZM2G037335 or AC220999.3_FG006 or GRMZM2G006894 or GRMZM2G019404 or GRMZM2G006894 or GRMZM2G035520 or GRMZM2G006894 or GRMZM2G104325 or GRMZM2G006894 or GRMZM2G329636 or GRMZM2G006894 or GRMZM2G017305 or GRMZM2G006894 or AC220999.3_FG006 or GRMZM2G019404 or GRMZM2G035520 or GRMZM2G019404 or GRMZM2G104325 or GRMZM2G019404 or GRMZM2G329636 or GRMZM2G019404 or GRMZM2G017305 or GRMZM2G019404 or AC220999.3_FG006 or GRMZM2G035520 or GRMZM2G104325 or GRMZM2G035520 or GRMZM2G329636 or GRMZM2G035520 or GRMZM2G017305 or GRMZM2G035520 or AC220999.3_FG006 or GRMZM2G104325 or GRMZM2G329636 or GRMZM2G104325 or GRMZM2G017305 or GRMZM2G104325 or AC220999.3_FG006 or GRMZM2G329636 or GRMZM2G017305 or GRMZM2G329636 or AC220999.3_FG006 or GRMZM2G017305 or AC220999.3_FG006 or GRMZM2G145599 or GRMZM2G116858 or GRMZM2G073401 or GRMZM2G035063 or GRMZM2G073401 or GRMZM2G410812 or GRMZM2G035063 or GRMZM2G410812 or GRMZM2G027995 or (GRMZM2G038126 and GRMZM2G090904) or GRMZM5G836471 or GRMZM2G008622 or GRMZM2G006894 or GRMZM2G085236 or GRMZM2G148492 or GRMZM2G413774 or GRMZM2G149994 or GRMZM2G111462 or GRMZM2G125424 or GRMZM2G123922 or GRMZM2G455476 or GRMZM2G319138 or GRMZM5G845163 or GRMZM2G333183 or GRMZM2G165757 or GRMZM2G357034 or cip1 or GRMZM5G825266 or GRMZM2G081541 or GRMZM2G014282 or GRMZM2G012465 or GRMZM2G063060 or GRMZM2G361256 or GRMZM5G891159 or GRMZM2G131785 or GRMZM2G006178 or GRMZM2G162968 or GRMZM2G320206 or GRMZM2G131309 or GRMZM2G074037 or GRMZM2G076526 or GRMZM2G366146 or GRMZM2G036826 or GRMZM2G166889 or GRMZM2G113203 or GRMZM2G475360 or mrpa3 or GRMZM2G081573 or GRMZM5G874756 or GRMZM2G111511 or GRMZM2G143756 or GRMZM2G014089 or GRMZM2G004040 or GRMZM2G361066 or GRMZM2G400533 or GRMZM5G892675 or GRMZM2G096764 or GRMZM2G060045 or GRMZM2G474658 or GRMZM2G163658 or GRMZM2G157564 or GRMZM2G060824 or GRMZM2G451483 or GRMZM2G155746 or GRMZM2G082385 or GRMZM5G843537 or GRMZM2G153961 or GRMZM2G327032 or GRMZM2G142870 or GRMZM2G058491 or IDP88 or GRMZM2G119345 or GRMZM2G085111 or GRMZM2G113056 or GRMZM2G415529 or lon1 or GRMZM2G040079 or GRMZM2G096952 or GRMZM5G832772 or GRMZM2G355523 or GRMZM2G479906 or GRMZM2G334162 or GRMZM2G319125 or GRMZM5G868168 or GRMZM2G077361 or GRMZM5G817964 or mha1 or GRMZM2G018074 or hsp101 or GRMZM2G405052 or GRMZM2G036940 or AC188710.4_FGP006 or GRMZM2G032505 or GRMZM2G534116 or GRMZM2G029506 or GRMZM2G310144 or AC209050.3_FGP001 or GRMZM2G075584 or GRMZM2G126361 or GRMZM2G134749 or GRMZM2G453388 or GRMZM2G099619 or GRMZM2G013890 or GRMZM2G064603 or GRMZM2G027282 or GRMZM2G135291 or GRMZM2G072865 or GRMZM5G843192 or GRMZM2G172230 or GRMZM2G049021 or GRMZM2G060561 or GRMZM2G158136 or GRMZM2G432480 or GRMZM2G042758 or AC233949.1_FGP004 or GRMZM2G177314 or GRMZM2G072071 or GRMZM2G146034 or GRMZM2G003411 or GRMZM2G343139 or GRMZM2G046024 or GRMZM2G451792 or GRMZM2G075336 or GRMZM2G004748 or GRMZM2G163193 or GRMZM2G103186 or GRMZM2G091478 or GRMZM2G341058 or GRMZM2G031954 or GRMZM2G441722 or GRMZM2G139894 or GRMZM2G315264 or GRMZM2G421495 or GRMZM2G126453 or GRMZM2G308860 or GRMZM2G086730 or GRMZM2G066101 or GRMZM2G094490 or GRMZM2G143139 or GRMZM5G874955 or GRMZM2G463032 or GRMZM2G156069 or GRMZM2G349243 or AC233882.1_FGP003 or GRMZM5G833207 or GRMZM2G035276 or GRMZM2G025860 or GRMZM2G000614 or GRMZM2G049877 or GRMZM2G006452 or GRMZM2G432390 or GRMZM2G375807 or GRMZM2G074241 or GRMZM2G049351 or GRMZM5G874082 or GRMZM2G009464 or GRMZM2G035520 or GRMZM2G119894 or GRMZM2G118243 or GRMZM2G159307 or GRMZM2G018607 or GRMZM2G144821 or GRMZM2G052403 or GRMZM2G105570 or GRMZM2G116634 or GRMZM2G387383 or GRMZM2G157621 or GRMZM2G109527 or GRMZM2G167658 or GRMZM2G365957 or GRMZM2G001084 or GRMZM2G149567 or GRMZM2G388539 or GRMZM2G479018 or GRMZM2G177812 or GRMZM2G032218 or GRMZM2G084181 or GRMZM2G407032 or GRMZM2G329222 or GRMZM2G461593 or GRMZM5G851215 or GRMZM2G072850 or mha2 or GRMZM2G391815 or GRMZM2G135199 or GRMZM2G036765 or GRMZM2G430675 or GRMZM5G870629 or GRMZM2G142249 or GRMZM2G315375 or GRMZM2G416069 or GRMZM2G477872 or AC234203.1_FGP004 or GRMZM2G099542 or GRMZM2G143625 or GRMZM2G130121 or GRMZM2G042074 or GRMZM2G109121 or GRMZM2G320325 or GRMZM2G032936 or GRMZM2G054332 or GRMZM2G401769 or GRMZM5G813886 or GRMZM2G703490 or lpa1 or GRMZM2G008122 or GRMZM2G455557 or GRMZM2G148374 or GRMZM2G172183 or GRMZM2G068259 or GRMZM5G862663 or GRMZM2G157018 or GRMZM5G862663 or GRMZM5G825759 or GRMZM5G862663 or GRMZM2G000223 or GRMZM5G862663 or AC199911.5_FGP001 or GRMZM5G862663 or GRMZM2G398062 or GRMZM5G862663 or GRMZM2G059117 or GRMZM5G862663 or GRMZM2G078468 or GRMZM5G862663 or GRMZM2G326945 or GRMZM5G862663 or GRMZM2G008232 or GRMZM5G862663 or GRMZM2G158131 or GRMZM5G862663 or GRMZM2G158766 or GRMZM5G862663 or GRMZM2G063271 or GRMZM5G862663 or GRMZM2G319074 or GRMZM5G862663 or atpI or GRMZM5G862663 or atpB or GRMZM5G862663 or atp4 or GRMZM5G862663 or GRMZM2G036685 or GRMZM5G862663 or GRMZM2G079777 or GRMZM5G862663 or GRMZM2G305757 or GRMZM5G862663 or GRMZM2G359735 or GRMZM5G862663 or vpp1 or GRMZM5G862663 or GRMZM2G066111 or GRMZM5G862663 or atpH or GRMZM5G862663 or GRMZM2G109418 or GRMZM5G862663 or GRMZM2G470035 or GRMZM5G862663 or GRMZM2G094497 or GRMZM5G862663 or sal1 or GRMZM5G862663 or GRMZM2G080423 or GRMZM5G862663 or GRMZM2G321725 or GRMZM5G862663 or GRMZM2G048375 or GRMZM5G862663 or GRMZM2G391833 or GRMZM5G862663 or GRMZM2G021331 or GRMZM5G862663 or GRMZM2G150367 or GRMZM5G862663 or GRMZM2G372709 or GRMZM5G862663 or AC194341.4_FGP002 or GRMZM5G862663 or GRMZM2G157758 or GRMZM5G862663 or GRMZM5G867882 or GRMZM5G862663 or GRMZM2G030167 or GRMZM5G862663 or GRMZM2G070807 or GRMZM5G862663 or GRMZM5G898887 or GRMZM5G862663 or GRMZM2G354621 or GRMZM5G862663 or GRMZM2G354615 or GRMZM5G862663 or GRMZM2G138220 or GRMZM5G862663 or GRMZM2G048907 or GRMZM5G862663 or GRMZM2G019999 or GRMZM5G862663 or GRMZM5G893252 or GRMZM5G862663 or atp6 or GRMZM5G862663 or GRMZM2G332102 or GRMZM5G862663 or GRMZM2G701024 or GRMZM5G862663 or GRMZM2G181151 or GRMZM5G862663 or GRMZM2G701207 or GRMZM5G862663 or GRMZM2G062854 or GRMZM5G862663 or GRMZM2G401040 or GRMZM5G862663 or GRMZM2G128877 or GRMZM5G862663 or GRMZM2G391831 or GRMZM5G862663 or GRMZM2G364172 or GRMZM5G862663 or GRMZM2G118558 or GRMZM5G862663 or GRMZM2G156068 or GRMZM5G862663 or GRMZM2G042380 or GRMZM5G862663 or GRMZM2G025171 or GRMZM5G862663 or GRMZM2G114052 or GRMZM5G862663 or GRMZM2G421857 or GRMZM5G862663 or GRMZM2G470307 or GRMZM5G862663 or GRMZM2G078839 or GRMZM5G862663 or GRMZM2G028774 or GRMZM5G862663 or GRMZM2G016068 or GRMZM5G862663 or GRMZM2G069229 or GRMZM5G862663 or GRMZM2G041275 or GRMZM5G862663 or GRMZM2G070360 or GRMZM5G862663 or GRMZM2G052088 or GRMZM5G862663 or GRMZM2G042078 or GRMZM5G862663 or GRMZM2G143234 or GRMZM5G862663 or GRMZM2G143128 or GRMZM5G862663 or GRMZM2G011980 or GRMZM5G862663 or GRMZM2G449987 or GRMZM5G862663 or GRMZM2G021635 or GRMZM5G862663 or GRMZM2G154344 or GRMZM5G862663 or GRMZM2G100872 or GRMZM5G862663 or GRMZM2G015844 or GRMZM5G862663 or GRMZM2G171628 or GRMZM5G862663 or GRMZM2G336839 or GRMZM5G862663 or GRMZM2G429727 or GRMZM5G862663 or GRMZM2G163233 or GRMZM5G862663 or GRMZM2G146292 or GRMZM5G862663 or GRMZM2G331417 or GRMZM5G862663 or GRMZM2G367206 or GRMZM5G862663 or GRMZM2G319022 or GRMZM5G862663 or GRMZM2G069458 or GRMZM5G862663 or GRMZM2G009638 or GRMZM5G862663 or GRMZM2G086869 or GRMZM5G862663 or GRMZM2G045550 or GRMZM5G862663 or GRMZM2G041456 or GRMZM5G862663 or GRMZM2G475897 or GRMZM5G862663 or ndhK or GRMZM5G862663 or GRMZM2G448389 or GRMZM5G862663 or GRMZM2G093855 or GRMZM5G862663 or GRMZM2G131575 or GRMZM2G157018 or GRMZM5G825759 or GRMZM2G157018 or GRMZM2G000223 or GRMZM2G157018 or AC199911.5_FGP001 or GRMZM2G157018 or GRMZM2G398062 or GRMZM2G157018 or GRMZM2G059117 or GRMZM2G157018 or GRMZM2G078468 or GRMZM2G157018 or GRMZM2G326945 or GRMZM2G157018 or GRMZM2G008232 or GRMZM2G157018 or GRMZM2G158131 or GRMZM2G157018 or GRMZM2G158766 or GRMZM2G157018 or GRMZM2G063271 or GRMZM2G157018 or GRMZM2G319074 or GRMZM2G157018 or atpI or GRMZM2G157018 or atpB or GRMZM2G157018 or atp4 or GRMZM2G157018 or GRMZM2G036685 or GRMZM2G157018 or GRMZM2G079777 or GRMZM2G157018 or GRMZM2G305757 or GRMZM2G157018 or GRMZM2G359735 or GRMZM2G157018 or vpp1 or GRMZM2G157018 or GRMZM2G066111 or GRMZM2G157018 or atpH or GRMZM2G157018 or GRMZM2G109418 or GRMZM2G157018 or GRMZM2G470035 or GRMZM2G157018 or GRMZM2G094497 or GRMZM2G157018 or sal1 or GRMZM2G157018 or GRMZM2G080423 or GRMZM2G157018 or GRMZM2G321725 or GRMZM2G157018 or GRMZM2G048375 or GRMZM2G157018 or GRMZM2G391833 or GRMZM2G157018 or GRMZM2G021331 or GRMZM2G157018 or GRMZM2G150367 or GRMZM2G157018 or GRMZM2G372709 or GRMZM2G157018 or AC194341.4_FGP002 or GRMZM2G157018 or GRMZM2G157758 or GRMZM2G157018 or GRMZM5G867882 or GRMZM2G157018 or GRMZM2G030167 or GRMZM2G157018 or GRMZM2G070807 or GRMZM2G157018 or GRMZM5G898887 or GRMZM2G157018 or GRMZM2G354621 or GRMZM2G157018 or GRMZM2G354615 or GRMZM2G157018 or GRMZM2G138220 or GRMZM2G157018 or GRMZM2G048907 or GRMZM2G157018 or GRMZM2G019999 or GRMZM2G157018 or GRMZM5G893252 or GRMZM2G157018 or atp6 or GRMZM2G157018 or GRMZM2G332102 or GRMZM2G157018 or GRMZM2G701024 or GRMZM2G157018 or GRMZM2G181151 or GRMZM2G157018 or GRMZM2G701207 or GRMZM2G157018 or GRMZM2G062854 or GRMZM2G157018 or GRMZM2G401040 or GRMZM2G157018 or GRMZM2G128877 or GRMZM2G157018 or GRMZM2G391831 or GRMZM2G157018 or GRMZM2G364172 or GRMZM2G157018 or GRMZM2G118558 or GRMZM2G157018 or GRMZM2G156068 or GRMZM2G157018 or GRMZM2G042380 or GRMZM2G157018 or GRMZM2G025171 or GRMZM2G157018 or GRMZM2G114052 or GRMZM2G157018 or GRMZM2G421857 or GRMZM2G157018 or GRMZM2G470307 or GRMZM2G157018 or GRMZM2G078839 or GRMZM2G157018 or GRMZM2G028774 or GRMZM2G157018 or GRMZM2G016068 or GRMZM2G157018 or GRMZM2G069229 or GRMZM2G157018 or GRMZM2G041275 or GRMZM2G157018 or GRMZM2G070360 or GRMZM2G157018 or GRMZM2G052088 or GRMZM2G157018 or GRMZM2G042078 or GRMZM2G157018 or GRMZM2G143234 or GRMZM2G157018 or GRMZM2G143128 or GRMZM2G157018 or GRMZM2G011980 or GRMZM2G157018 or GRMZM2G449987 or GRMZM2G157018 or GRMZM2G021635 or GRMZM2G157018 or GRMZM2G154344 or GRMZM2G157018 or GRMZM2G100872 or GRMZM2G157018 or GRMZM2G015844 or GRMZM2G157018 or GRMZM2G171628 or GRMZM2G157018 or GRMZM2G336839 or GRMZM2G157018 or GRMZM2G429727 or GRMZM2G157018 or GRMZM2G163233 or GRMZM2G157018 or GRMZM2G146292 or GRMZM2G157018 or GRMZM2G331417 or GRMZM2G157018 or GRMZM2G367206 or GRMZM2G157018 or GRMZM2G319022 or GRMZM2G157018 or GRMZM2G069458 or GRMZM2G157018 or GRMZM2G009638 or GRMZM2G157018 or GRMZM2G086869 or GRMZM2G157018 or GRMZM2G045550 or GRMZM2G157018 or GRMZM2G041456 or GRMZM2G157018 or GRMZM2G475897 or GRMZM2G157018 or ndhK or GRMZM2G157018 or GRMZM2G448389 or GRMZM2G157018 or GRMZM2G093855 or GRMZM2G157018 or GRMZM2G131575 or GRMZM5G825759 or GRMZM2G000223 or GRMZM5G825759 or AC199911.5_FGP001 or GRMZM5G825759 or GRMZM2G398062 or GRMZM5G825759 or GRMZM2G059117 or GRMZM5G825759 or GRMZM2G078468 or GRMZM5G825759 or GRMZM2G326945 or GRMZM5G825759 or GRMZM2G008232 or GRMZM5G825759 or GRMZM2G158131 or GRMZM5G825759 or GRMZM2G158766 or GRMZM5G825759 or GRMZM2G063271 or GRMZM5G825759 or GRMZM2G319074 or GRMZM5G825759 or atpI or GRMZM5G825759 or atpB or GRMZM5G825759 or atp4 or GRMZM5G825759 or GRMZM2G036685 or GRMZM5G825759 or GRMZM2G079777 or GRMZM5G825759 or GRMZM2G305757 or GRMZM5G825759 or GRMZM2G359735 or GRMZM5G825759 or vpp1 or GRMZM5G825759 or GRMZM2G066111 or GRMZM5G825759 or atpH or GRMZM5G825759 or GRMZM2G109418 or GRMZM5G825759 or GRMZM2G470035 or GRMZM5G825759 or GRMZM2G094497 or GRMZM5G825759 or sal1 or GRMZM5G825759 or GRMZM2G080423 or GRMZM5G825759 or GRMZM2G321725 or GRMZM5G825759 or GRMZM2G048375 or GRMZM5G825759 or GRMZM2G391833 or GRMZM5G825759 or GRMZM2G021331 or GRMZM5G825759 or GRMZM2G150367 or GRMZM5G825759 or GRMZM2G372709 or GRMZM5G825759 or AC194341.4_FGP002 or GRMZM5G825759 or GRMZM2G157758 or GRMZM5G825759 or GRMZM5G867882 or GRMZM5G825759 or GRMZM2G030167 or GRMZM5G825759 or GRMZM2G070807 or GRMZM5G825759 or GRMZM5G898887 or GRMZM5G825759 or GRMZM2G354621 or GRMZM5G825759 or GRMZM2G354615 or GRMZM5G825759 or GRMZM2G138220 or GRMZM5G825759 or GRMZM2G048907 or GRMZM5G825759 or GRMZM2G019999 or GRMZM5G825759 or GRMZM5G893252 or GRMZM5G825759 or atp6 or GRMZM5G825759 or GRMZM2G332102 or GRMZM5G825759 or GRMZM2G701024 or GRMZM5G825759 or GRMZM2G181151 or GRMZM5G825759 or GRMZM2G701207 or GRMZM5G825759 or GRMZM2G062854 or GRMZM5G825759 or GRMZM2G401040 or GRMZM5G825759 or GRMZM2G128877 or GRMZM5G825759 or GRMZM2G391831 or GRMZM5G825759 or GRMZM2G364172 or GRMZM5G825759 or GRMZM2G118558 or GRMZM5G825759 or GRMZM2G156068 or GRMZM5G825759 or GRMZM2G042380 or GRMZM5G825759 or GRMZM2G025171 or GRMZM5G825759 or GRMZM2G114052 or GRMZM5G825759 or GRMZM2G421857 or GRMZM5G825759 or GRMZM2G470307 or GRMZM5G825759 or GRMZM2G078839 or GRMZM5G825759 or GRMZM2G028774 or GRMZM5G825759 or GRMZM2G016068 or GRMZM5G825759 or GRMZM2G069229 or GRMZM5G825759 or GRMZM2G041275 or GRMZM5G825759 or GRMZM2G070360 or GRMZM5G825759 or GRMZM2G052088 or GRMZM5G825759 or GRMZM2G042078 or GRMZM5G825759 or GRMZM2G143234 or GRMZM5G825759 or GRMZM2G143128 or GRMZM5G825759 or GRMZM2G011980 or GRMZM5G825759 or GRMZM2G449987 or GRMZM5G825759 or GRMZM2G021635 or GRMZM5G825759 or GRMZM2G154344 or GRMZM5G825759 or GRMZM2G100872 or GRMZM5G825759 or GRMZM2G015844 or GRMZM5G825759 or GRMZM2G171628 or GRMZM5G825759 or GRMZM2G336839 or GRMZM5G825759 or GRMZM2G429727 or GRMZM5G825759 or GRMZM2G163233 or GRMZM5G825759 or GRMZM2G146292 or GRMZM5G825759 or GRMZM2G331417 or GRMZM5G825759 or GRMZM2G367206 or GRMZM5G825759 or GRMZM2G319022 or GRMZM5G825759 or GRMZM2G069458 or GRMZM5G825759 or GRMZM2G009638 or GRMZM5G825759 or GRMZM2G086869 or GRMZM5G825759 or GRMZM2G045550 or GRMZM5G825759 or GRMZM2G041456 or GRMZM5G825759 or GRMZM2G475897 or GRMZM5G825759 or ndhK or GRMZM5G825759 or GRMZM2G448389 or GRMZM5G825759 or GRMZM2G093855 or GRMZM5G825759 or GRMZM2G131575 or GRMZM2G000223 or AC199911.5_FGP001 or GRMZM2G000223 or GRMZM2G398062 or GRMZM2G000223 or GRMZM2G059117 or GRMZM2G000223 or GRMZM2G078468 or GRMZM2G000223 or GRMZM2G326945 or GRMZM2G000223 or GRMZM2G008232 or GRMZM2G000223 or GRMZM2G158131 or GRMZM2G000223 or GRMZM2G158766 or GRMZM2G000223 or GRMZM2G063271 or GRMZM2G000223 or GRMZM2G319074 or GRMZM2G000223 or atpI or GRMZM2G000223 or atpB or GRMZM2G000223 or atp4 or GRMZM2G000223 or GRMZM2G036685 or GRMZM2G000223 or GRMZM2G079777 or GRMZM2G000223 or GRMZM2G305757 or GRMZM2G000223 or GRMZM2G359735 or GRMZM2G000223 or vpp1 or GRMZM2G000223 or GRMZM2G066111 or GRMZM2G000223 or atpH or GRMZM2G000223 or GRMZM2G109418 or GRMZM2G000223 or GRMZM2G470035 or GRMZM2G000223 or GRMZM2G094497 or GRMZM2G000223 or sal1 or GRMZM2G000223 or GRMZM2G080423 or GRMZM2G000223 or GRMZM2G321725 or GRMZM2G000223 or GRMZM2G048375 or GRMZM2G000223 or GRMZM2G391833 or GRMZM2G000223 or GRMZM2G021331 or GRMZM2G000223 or GRMZM2G150367 or GRMZM2G000223 or GRMZM2G372709 or GRMZM2G000223 or AC194341.4_FGP002 or GRMZM2G000223 or GRMZM2G157758 or GRMZM2G000223 or GRMZM5G867882 or GRMZM2G000223 or GRMZM2G030167 or GRMZM2G000223 or GRMZM2G070807 or GRMZM2G000223 or GRMZM5G898887 or GRMZM2G000223 or GRMZM2G354621 or GRMZM2G000223 or GRMZM2G354615 or GRMZM2G000223 or GRMZM2G138220 or GRMZM2G000223 or GRMZM2G048907 or GRMZM2G000223 or GRMZM2G019999 or GRMZM2G000223 or GRMZM5G893252 or GRMZM2G000223 or atp6 or GRMZM2G000223 or GRMZM2G332102 or GRMZM2G000223 or GRMZM2G701024 or GRMZM2G000223 or GRMZM2G181151 or GRMZM2G000223 or GRMZM2G701207 or GRMZM2G000223 or GRMZM2G062854 or GRMZM2G000223 or GRMZM2G401040 or GRMZM2G000223 or GRMZM2G128877 or GRMZM2G000223 or GRMZM2G391831 or GRMZM2G000223 or GRMZM2G364172 or GRMZM2G000223 or GRMZM2G118558 or GRMZM2G000223 or GRMZM2G156068 or GRMZM2G000223 or GRMZM2G042380 or GRMZM2G000223 or GRMZM2G025171 or GRMZM2G000223 or GRMZM2G114052 or GRMZM2G000223 or GRMZM2G421857 or GRMZM2G000223 or GRMZM2G470307 or GRMZM2G000223 or GRMZM2G078839 or GRMZM2G000223 or GRMZM2G028774 or GRMZM2G000223 or GRMZM2G016068 or GRMZM2G000223 or GRMZM2G069229 or GRMZM2G000223 or GRMZM2G041275 or GRMZM2G000223 or GRMZM2G070360 or GRMZM2G000223 or GRMZM2G052088 or GRMZM2G000223 or GRMZM2G042078 or GRMZM2G000223 or GRMZM2G143234 or GRMZM2G000223 or GRMZM2G143128 or GRMZM2G000223 or GRMZM2G011980 or GRMZM2G000223 or GRMZM2G449987 or GRMZM2G000223 or GRMZM2G021635 or GRMZM2G000223 or GRMZM2G154344 or GRMZM2G000223 or GRMZM2G100872 or GRMZM2G000223 or GRMZM2G015844 or GRMZM2G000223 or GRMZM2G171628 or GRMZM2G000223 or GRMZM2G336839 or GRMZM2G000223 or GRMZM2G429727 or GRMZM2G000223 or GRMZM2G163233 or GRMZM2G000223 or GRMZM2G146292 or GRMZM2G000223 or GRMZM2G331417 or GRMZM2G000223 or GRMZM2G367206 or GRMZM2G000223 or GRMZM2G319022 or GRMZM2G000223 or GRMZM2G069458 or GRMZM2G000223 or GRMZM2G009638 or GRMZM2G000223 or GRMZM2G086869 or GRMZM2G000223 or GRMZM2G045550 or GRMZM2G000223 or GRMZM2G041456 or GRMZM2G000223 or GRMZM2G475897 or GRMZM2G000223 or ndhK or GRMZM2G000223 or GRMZM2G448389 or GRMZM2G000223 or GRMZM2G093855 or GRMZM2G000223 or GRMZM2G131575 or AC199911.5_FGP001 or GRMZM2G398062 or AC199911.5_FGP001 or GRMZM2G059117 or AC199911.5_FGP001 or GRMZM2G078468 or AC199911.5_FGP001 or GRMZM2G326945 or AC199911.5_FGP001 or GRMZM2G008232 or AC199911.5_FGP001 or GRMZM2G158131 or AC199911.5_FGP001 or GRMZM2G158766 or AC199911.5_FGP001 or GRMZM2G063271 or AC199911.5_FGP001 or GRMZM2G319074 or AC199911.5_FGP001 or atpI or AC199911.5_FGP001 or atpB or AC199911.5_FGP001 or atp4 or AC199911.5_FGP001 or GRMZM2G036685 or AC199911.5_FGP001 or GRMZM2G079777 or AC199911.5_FGP001 or GRMZM2G305757 or AC199911.5_FGP001 or GRMZM2G359735 or AC199911.5_FGP001 or vpp1 or AC199911.5_FGP001 or GRMZM2G066111 or AC199911.5_FGP001 or atpH or AC199911.5_FGP001 or GRMZM2G109418 or AC199911.5_FGP001 or GRMZM2G470035 or AC199911.5_FGP001 or GRMZM2G094497 or AC199911.5_FGP001 or sal1 or AC199911.5_FGP001 or GRMZM2G080423 or AC199911.5_FGP001 or GRMZM2G321725 or AC199911.5_FGP001 or GRMZM2G048375 or AC199911.5_FGP001 or GRMZM2G391833 or AC199911.5_FGP001 or GRMZM2G021331 or AC199911.5_FGP001 or GRMZM2G150367 or AC199911.5_FGP001 or GRMZM2G372709 or AC199911.5_FGP001 or AC194341.4_FGP002 or AC199911.5_FGP001 or GRMZM2G157758 or AC199911.5_FGP001 or GRMZM5G867882 or AC199911.5_FGP001 or GRMZM2G030167 or AC199911.5_FGP001 or GRMZM2G070807 or AC199911.5_FGP001 or GRMZM5G898887 or AC199911.5_FGP001 or GRMZM2G354621 or AC199911.5_FGP001 or GRMZM2G354615 or AC199911.5_FGP001 or GRMZM2G138220 or AC199911.5_FGP001 or GRMZM2G048907 or AC199911.5_FGP001 or GRMZM2G019999 or AC199911.5_FGP001 or GRMZM5G893252 or AC199911.5_FGP001 or atp6 or AC199911.5_FGP001 or GRMZM2G332102 or AC199911.5_FGP001 or GRMZM2G701024 or AC199911.5_FGP001 or GRMZM2G181151 or AC199911.5_FGP001 or GRMZM2G701207 or AC199911.5_FGP001 or GRMZM2G062854 or AC199911.5_FGP001 or GRMZM2G401040 or AC199911.5_FGP001 or GRMZM2G128877 or AC199911.5_FGP001 or GRMZM2G391831 or AC199911.5_FGP001 or GRMZM2G364172 or AC199911.5_FGP001 or GRMZM2G118558 or AC199911.5_FGP001 or GRMZM2G156068 or AC199911.5_FGP001 or GRMZM2G042380 or AC199911.5_FGP001 or GRMZM2G025171 or AC199911.5_FGP001 or GRMZM2G114052 or AC199911.5_FGP001 or GRMZM2G421857 or AC199911.5_FGP001 or GRMZM2G470307 or AC199911.5_FGP001 or GRMZM2G078839 or AC199911.5_FGP001 or GRMZM2G028774 or AC199911.5_FGP001 or GRMZM2G016068 or AC199911.5_FGP001 or GRMZM2G069229 or AC199911.5_FGP001 or GRMZM2G041275 or AC199911.5_FGP001 or GRMZM2G070360 or AC199911.5_FGP001 or GRMZM2G052088 or AC199911.5_FGP001 or GRMZM2G042078 or AC199911.5_FGP001 or GRMZM2G143234 or AC199911.5_FGP001 or GRMZM2G143128 or AC199911.5_FGP001 or GRMZM2G011980 or AC199911.5_FGP001 or GRMZM2G449987 or AC199911.5_FGP001 or GRMZM2G021635 or AC199911.5_FGP001 or GRMZM2G154344 or AC199911.5_FGP001 or GRMZM2G100872 or AC199911.5_FGP001 or GRMZM2G015844 or AC199911.5_FGP001 or GRMZM2G171628 or AC199911.5_FGP001 or GRMZM2G336839 or AC199911.5_FGP001 or GRMZM2G429727 or AC199911.5_FGP001 or GRMZM2G163233 or AC199911.5_FGP001 or GRMZM2G146292 or AC199911.5_FGP001 or GRMZM2G331417 or AC199911.5_FGP001 or GRMZM2G367206 or AC199911.5_FGP001 or GRMZM2G319022 or AC199911.5_FGP001 or GRMZM2G069458 or AC199911.5_FGP001 or GRMZM2G009638 or AC199911.5_FGP001 or GRMZM2G086869 or AC199911.5_FGP001 or GRMZM2G045550 or AC199911.5_FGP001 or GRMZM2G041456 or AC199911.5_FGP001 or GRMZM2G475897 or AC199911.5_FGP001 or ndhK or AC199911.5_FGP001 or GRMZM2G448389 or AC199911.5_FGP001 or GRMZM2G093855 or AC199911.5_FGP001 or GRMZM2G131575 or GRMZM2G398062 or GRMZM2G059117 or GRMZM2G398062 or GRMZM2G078468 or GRMZM2G398062 or GRMZM2G326945 or GRMZM2G398062 or GRMZM2G008232 or GRMZM2G398062 or GRMZM2G158131 or GRMZM2G398062 or GRMZM2G158766 or GRMZM2G398062 or GRMZM2G063271 or GRMZM2G398062 or GRMZM2G319074 or GRMZM2G398062 or atpI or GRMZM2G398062 or atpB or GRMZM2G398062 or atp4 or GRMZM2G398062 or GRMZM2G036685 or GRMZM2G398062 or GRMZM2G079777 or GRMZM2G398062 or GRMZM2G305757 or GRMZM2G398062 or GRMZM2G359735 or GRMZM2G398062 or vpp1 or GRMZM2G398062 or GRMZM2G066111 or GRMZM2G398062 or atpH or GRMZM2G398062 or GRMZM2G109418 or GRMZM2G398062 or GRMZM2G470035 or GRMZM2G398062 or GRMZM2G094497 or GRMZM2G398062 or sal1 or GRMZM2G398062 or GRMZM2G080423 or GRMZM2G398062 or GRMZM2G321725 or GRMZM2G398062 or GRMZM2G048375 or GRMZM2G398062 or GRMZM2G391833 or GRMZM2G398062 or GRMZM2G021331 or GRMZM2G398062 or GRMZM2G150367 or GRMZM2G398062 or GRMZM2G372709 or GRMZM2G398062 or AC194341.4_FGP002 or GRMZM2G398062 or GRMZM2G157758 or GRMZM2G398062 or GRMZM5G867882 or GRMZM2G398062 or GRMZM2G030167 or GRMZM2G398062 or GRMZM2G070807 or GRMZM2G398062 or GRMZM5G898887 or GRMZM2G398062 or GRMZM2G354621 or GRMZM2G398062 or GRMZM2G354615 or GRMZM2G398062 or GRMZM2G138220 or GRMZM2G398062 or GRMZM2G048907 or GRMZM2G398062 or GRMZM2G019999 or GRMZM2G398062 or GRMZM5G893252 or GRMZM2G398062 or atp6 or GRMZM2G398062 or GRMZM2G332102 or GRMZM2G398062 or GRMZM2G701024 or GRMZM2G398062 or GRMZM2G181151 or GRMZM2G398062 or GRMZM2G701207 or GRMZM2G398062 or GRMZM2G062854 or GRMZM2G398062 or GRMZM2G401040 or GRMZM2G398062 or GRMZM2G128877 or GRMZM2G398062 or GRMZM2G391831 or GRMZM2G398062 or GRMZM2G364172 or GRMZM2G398062 or GRMZM2G118558 or GRMZM2G398062 or GRMZM2G156068 or GRMZM2G398062 or GRMZM2G042380 or GRMZM2G398062 or GRMZM2G025171 or GRMZM2G398062 or GRMZM2G114052 or GRMZM2G398062 or GRMZM2G421857 or GRMZM2G398062 or GRMZM2G470307 or GRMZM2G398062 or GRMZM2G078839 or GRMZM2G398062 or GRMZM2G028774 or GRMZM2G398062 or GRMZM2G016068 or GRMZM2G398062 or GRMZM2G069229 or GRMZM2G398062 or GRMZM2G041275 or GRMZM2G398062 or GRMZM2G070360 or GRMZM2G398062 or GRMZM2G052088 or GRMZM2G398062 or GRMZM2G042078 or GRMZM2G398062 or GRMZM2G143234 or GRMZM2G398062 or GRMZM2G143128 or GRMZM2G398062 or GRMZM2G011980 or GRMZM2G398062 or GRMZM2G449987 or GRMZM2G398062 or GRMZM2G021635 or GRMZM2G398062 or GRMZM2G154344 or GRMZM2G398062 or GRMZM2G100872 or GRMZM2G398062 or GRMZM2G015844 or GRMZM2G398062 or GRMZM2G171628 or GRMZM2G398062 or GRMZM2G336839 or GRMZM2G398062 or GRMZM2G429727 or GRMZM2G398062 or GRMZM2G163233 or GRMZM2G398062 or GRMZM2G146292 or GRMZM2G398062 or GRMZM2G331417 or GRMZM2G398062 or GRMZM2G367206 or GRMZM2G398062 or GRMZM2G319022 or GRMZM2G398062 or GRMZM2G069458 or GRMZM2G398062 or GRMZM2G009638 or GRMZM2G398062 or GRMZM2G086869 or GRMZM2G398062 or GRMZM2G045550 or GRMZM2G398062 or GRMZM2G041456 or GRMZM2G398062 or GRMZM2G475897 or GRMZM2G398062 or ndhK or GRMZM2G398062 or GRMZM2G448389 or GRMZM2G398062 or GRMZM2G093855 or GRMZM2G398062 or GRMZM2G131575 or GRMZM2G059117 or GRMZM2G078468 or GRMZM2G059117 or GRMZM2G326945 or GRMZM2G059117 or GRMZM2G008232 or GRMZM2G059117 or GRMZM2G158131 or GRMZM2G059117 or GRMZM2G158766 or GRMZM2G059117 or GRMZM2G063271 or GRMZM2G059117 or GRMZM2G319074 or GRMZM2G059117 or atpI or GRMZM2G059117 or atpB or GRMZM2G059117 or atp4 or GRMZM2G059117 or GRMZM2G036685 or GRMZM2G059117 or GRMZM2G079777 or GRMZM2G059117 or GRMZM2G305757 or GRMZM2G059117 or GRMZM2G359735 or GRMZM2G059117 or vpp1 or GRMZM2G059117 or GRMZM2G066111 or GRMZM2G059117 or atpH or GRMZM2G059117 or GRMZM2G109418 or GRMZM2G059117 or GRMZM2G470035 or GRMZM2G059117 or GRMZM2G094497 or GRMZM2G059117 or sal1 or GRMZM2G059117 or GRMZM2G080423 or GRMZM2G059117 or GRMZM2G321725 or GRMZM2G059117 or GRMZM2G048375 or GRMZM2G059117 or GRMZM2G391833 or GRMZM2G059117 or GRMZM2G021331 or GRMZM2G059117 or GRMZM2G150367 or GRMZM2G059117 or GRMZM2G372709 or GRMZM2G059117 or AC194341.4_FGP002 or GRMZM2G059117 or GRMZM2G157758 or GRMZM2G059117 or GRMZM5G867882 or GRMZM2G059117 or GRMZM2G030167 or GRMZM2G059117 or GRMZM2G070807 or GRMZM2G059117 or GRMZM5G898887 or GRMZM2G059117 or GRMZM2G354621 or GRMZM2G059117 or GRMZM2G354615 or GRMZM2G059117 or GRMZM2G138220 or GRMZM2G059117 or GRMZM2G048907 or GRMZM2G059117 or GRMZM2G019999 or GRMZM2G059117 or GRMZM5G893252 or GRMZM2G059117 or atp6 or GRMZM2G059117 or GRMZM2G332102 or GRMZM2G059117 or GRMZM2G701024 or GRMZM2G059117 or GRMZM2G181151 or GRMZM2G059117 or GRMZM2G701207 or GRMZM2G059117 or GRMZM2G062854 or GRMZM2G059117 or GRMZM2G401040 or GRMZM2G059117 or GRMZM2G128877 or GRMZM2G059117 or GRMZM2G391831 or GRMZM2G059117 or GRMZM2G364172 or GRMZM2G059117 or GRMZM2G118558 or GRMZM2G059117 or GRMZM2G156068 or GRMZM2G059117 or GRMZM2G042380 or GRMZM2G059117 or GRMZM2G025171 or GRMZM2G059117 or GRMZM2G114052 or GRMZM2G059117 or GRMZM2G421857 or GRMZM2G059117 or GRMZM2G470307 or GRMZM2G059117 or GRMZM2G078839 or GRMZM2G059117 or GRMZM2G028774 or GRMZM2G059117 or GRMZM2G016068 or GRMZM2G059117 or GRMZM2G069229 or GRMZM2G059117 or GRMZM2G041275 or GRMZM2G059117 or GRMZM2G070360 or GRMZM2G059117 or GRMZM2G052088 or GRMZM2G059117 or GRMZM2G042078 or GRMZM2G059117 or GRMZM2G143234 or GRMZM2G059117 or GRMZM2G143128 or GRMZM2G059117 or GRMZM2G011980 or GRMZM2G059117 or GRMZM2G449987 or GRMZM2G059117 or GRMZM2G021635 or GRMZM2G059117 or GRMZM2G154344 or GRMZM2G059117 or GRMZM2G100872 or GRMZM2G059117 or GRMZM2G015844 or GRMZM2G059117 or GRMZM2G171628 or GRMZM2G059117 or GRMZM2G336839 or GRMZM2G059117 or GRMZM2G429727 or GRMZM2G059117 or GRMZM2G163233 or GRMZM2G059117 or GRMZM2G146292 or GRMZM2G059117 or GRMZM2G331417 or GRMZM2G059117 or GRMZM2G367206 or GRMZM2G059117 or GRMZM2G319022 or GRMZM2G059117 or GRMZM2G069458 or GRMZM2G059117 or GRMZM2G009638 or GRMZM2G059117 or GRMZM2G086869 or GRMZM2G059117 or GRMZM2G045550 or GRMZM2G059117 or GRMZM2G041456 or GRMZM2G059117 or GRMZM2G475897 or GRMZM2G059117 or ndhK or GRMZM2G059117 or GRMZM2G448389 or GRMZM2G059117 or GRMZM2G093855 or GRMZM2G059117 or GRMZM2G131575 or GRMZM2G078468 or GRMZM2G326945 or GRMZM2G078468 or GRMZM2G008232 or GRMZM2G078468 or GRMZM2G158131 or GRMZM2G078468 or GRMZM2G158766 or GRMZM2G078468 or GRMZM2G063271 or GRMZM2G078468 or GRMZM2G319074 or GRMZM2G078468 or atpI or GRMZM2G078468 or atpB or GRMZM2G078468 or atp4 or GRMZM2G078468 or GRMZM2G036685 or GRMZM2G078468 or GRMZM2G079777 or GRMZM2G078468 or GRMZM2G305757 or GRMZM2G078468 or GRMZM2G359735 or GRMZM2G078468 or vpp1 or GRMZM2G078468 or GRMZM2G066111 or GRMZM2G078468 or atpH or GRMZM2G078468 or GRMZM2G109418 or GRMZM2G078468 or GRMZM2G470035 or GRMZM2G078468 or GRMZM2G094497 or GRMZM2G078468 or sal1 or GRMZM2G078468 or GRMZM2G080423 or GRMZM2G078468 or GRMZM2G321725 or GRMZM2G078468 or GRMZM2G048375 or GRMZM2G078468 or GRMZM2G391833 or GRMZM2G078468 or GRMZM2G021331 or GRMZM2G078468 or GRMZM2G150367 or GRMZM2G078468 or GRMZM2G372709 or GRMZM2G078468 or AC194341.4_FGP002 or GRMZM2G078468 or GRMZM2G157758 or GRMZM2G078468 or GRMZM5G867882 or GRMZM2G078468 or GRMZM2G030167 or GRMZM2G078468 or GRMZM2G070807 or GRMZM2G078468 or GRMZM5G898887 or GRMZM2G078468 or GRMZM2G354621 or GRMZM2G078468 or GRMZM2G354615 or GRMZM2G078468 or GRMZM2G138220 or GRMZM2G078468 or GRMZM2G048907 or GRMZM2G078468 or GRMZM2G019999 or GRMZM2G078468 or GRMZM5G893252 or GRMZM2G078468 or atp6 or GRMZM2G078468 or GRMZM2G332102 or GRMZM2G078468 or GRMZM2G701024 or GRMZM2G078468 or GRMZM2G181151 or GRMZM2G078468 or GRMZM2G701207 or GRMZM2G078468 or GRMZM2G062854 or GRMZM2G078468 or GRMZM2G401040 or GRMZM2G078468 or GRMZM2G128877 or GRMZM2G078468 or GRMZM2G391831 or GRMZM2G078468 or GRMZM2G364172 or GRMZM2G078468 or GRMZM2G118558 or GRMZM2G078468 or GRMZM2G156068 or GRMZM2G078468 or GRMZM2G042380 or GRMZM2G078468 or GRMZM2G025171 or GRMZM2G078468 or GRMZM2G114052 or GRMZM2G078468 or GRMZM2G421857 or GRMZM2G078468 or GRMZM2G470307 or GRMZM2G078468 or GRMZM2G078839 or GRMZM2G078468 or GRMZM2G028774 or GRMZM2G078468 or GRMZM2G016068 or GRMZM2G078468 or GRMZM2G069229 or GRMZM2G078468 or GRMZM2G041275 or GRMZM2G078468 or GRMZM2G070360 or GRMZM2G078468 or GRMZM2G052088 or GRMZM2G078468 or
(continued) GRMZM2G042078 or GRMZM2G078468 or GRMZM2G143234 or GRMZM2G078468 or GRMZM2G143128 or GRMZM2G078468 or GRMZM2G011980 or GRMZM2G078468 or GRMZM2G449987 or GRMZM2G078468 or GRMZM2G021635 or GRMZM2G078468 or GRMZM2G154344 or GRMZM2G078468 or GRMZM2G100872 or GRMZM2G078468 or GRMZM2G015844 or GRMZM2G078468 or GRMZM2G171628 or GRMZM2G078468 or GRMZM2G336839 or GRMZM2G078468 or GRMZM2G429727 or GRMZM2G078468 or GRMZM2G163233 or GRMZM2G078468 or GRMZM2G146292 or GRMZM2G078468 or GRMZM2G331417 or GRMZM2G078468 or GRMZM2G367206 or GRMZM2G078468 or GRMZM2G319022 or GRMZM2G078468 or GRMZM2G069458 or GRMZM2G078468 or GRMZM2G009638 or GRMZM2G078468 or GRMZM2G086869 or GRMZM2G078468 or GRMZM2G045550 or GRMZM2G078468 or GRMZM2G041456 or GRMZM2G078468 or GRMZM2G475897 or GRMZM2G078468 or ndhK or GRMZM2G078468 or GRMZM2G448389 or GRMZM2G078468 or GRMZM2G093855 or GRMZM2G078468 or GRMZM2G131575 or GRMZM2G326945 or GRMZM2G008232 or GRMZM2G326945 or GRMZM2G158131 or GRMZM2G326945 or GRMZM2G158766 or GRMZM2G326945 or GRMZM2G063271 or GRMZM2G326945 or GRMZM2G319074 or GRMZM2G326945 or atpI or GRMZM2G326945 | -
R00124[m]_FWD: ATP ADP phosphatransferase (fwd) | ADP [cytosol] + ATP [mitochondrion] → ATP [cytosol] + ADP [mitochondrion] | several | - | GRMZM2G106099 or GRMZM2G013478 | -
R00124[m]_REV: ATP ADP phosphatransferase (rev) | ATP [cytosol] + ADP [mitochondrion] → ADP [cytosol] + ATP [mitochondrion] | several | - | GRMZM2G106099 or GRMZM2G013478 | -
R00124[p]_FWD: ATP ADP phosphatransferase (fwd) | ADP [cytosol] + ATP [compartment p] → ATP [cytosol] + ADP [compartment p] | several | - | GRMZM2G106099 or GRMZM2G013478 | -
R00124[p]_REV: ATP ADP phosphatransferase (rev) | ATP [cytosol] + ADP [compartment p] → ADP [cytosol] + ATP [compartment p] | several | - | GRMZM2G106099 or GRMZM2G013478 | -
R00124[n]_FWD: ATP ADP phosphatransferase (fwd) | ADP [d] + ATP [nucleus] → ATP [d] + ADP [nucleus] | several | - | GRMZM2G106099 or GRMZM2G013478 | -
R00124[n]_REV: ATP ADP phosphatransferase (rev) | ATP [d] + ADP [nucleus] → ADP [d] + ATP [nucleus] | several | - | GRMZM2G106099 or GRMZM2G013478 | -
R00124[q]_FWD: ATP ADP phosphatransferase (fwd) | ADP [d] + ATP [q] → ATP [d] + ADP [q] | several | - | GRMZM2G106099 or GRMZM2G013478 | -
R00124[q]_REV: ATP ADP phosphatransferase (rev) | ATP [d] + ADP [q] → ADP [d] + ATP [q] | several | - | GRMZM2G106099 or GRMZM2G013478 | -
R00127[c]_FWD: ATP AMP phosphotransferase (fwd) | ATP + AMP → 2 ADP | cytosol | - | GRMZM2G030628 or GRMZM2G086882 | -
R00127[c]_REV: ATP AMP phosphotransferase (rev) | 2 ADP → ATP + AMP | cytosol | - | GRMZM2G030628 or GRMZM2G086882 | -
R00127[d]_FWD: ATP AMP phosphotransferase (fwd) | ATP + AMP → 2 ADP | d | - | GRMZM2G030628 or GRMZM2G086882 | -
R00127[d]_REV: ATP AMP phosphotransferase (rev) | 2 ADP → ATP + AMP | d | - | GRMZM2G030628 or GRMZM2G086882 | -
R00191[c]_REV: adenosine 3',5'-phosphate 5'-nucleotidohydrolase (rev) | AMP → H2O + 3',5'-Cyclic AMP | cytosol | - | GRMZM2G404056 or GRMZM5G802566 or GRMZM2G404056 or GRMZM2G472187 or GRMZM2G404056 or GRMZM2G147727 or GRMZM5G802566 or GRMZM2G472187 or GRMZM5G802566 or GRMZM2G147727 or GRMZM2G472187 or GRMZM2G147727 | -
R00191[m]_REV: adenosine 3',5'-phosphate 5'-nucleotidohydrolase (rev) | AMP → H2O + 3',5'-Cyclic AMP | mitochondrion | - | GRMZM2G404056 or GRMZM5G802566 or GRMZM2G404056 or GRMZM2G472187 or GRMZM2G404056 or GRMZM2G147727 or GRMZM5G802566 or GRMZM2G472187 or GRMZM5G802566 or GRMZM2G147727 or GRMZM2G472187 or GRMZM2G147727 | -
R00191[x]_REV: adenosine 3',5'-phosphate 5'-nucleotidohydrolase (rev) | AMP → H2O + 3',5'-Cyclic AMP | compartment x | - | GRMZM2G404056 or GRMZM5G802566 or GRMZM2G404056 or GRMZM2G472187 or GRMZM2G404056 or GRMZM2G147727 or GRMZM5G802566 or GRMZM2G472187 or GRMZM5G802566 or GRMZM2G147727 or GRMZM2G472187 or GRMZM2G147727 | -
R00191[d]_REV: adenosine 3',5'-phosphate 5'-nucleotidohydrolase (rev) | AMP → H2O + 3',5'-Cyclic AMP | d | - | GRMZM2G404056 or GRMZM5G802566 or GRMZM2G404056 or GRMZM2G472187 or GRMZM2G404056 or GRMZM2G147727 or GRMZM5G802566 or GRMZM2G472187 or GRMZM5G802566 or GRMZM2G147727 or GRMZM2G472187 or GRMZM2G147727 | -
R00332[c]_REV: ATP GMP phosphotransferase (rev) | ADP + GDP → GMP + ATP | cytosol | - | GRMZM2G084463 | -
R00332[d]_REV: ATP GMP phosphotransferase (rev) | ADP + GDP → ATP + GMP | d | - | GRMZM2G084463 | -
R00335[d]_FWD: GTP phosphohydrolase (fwd) | H2O + GTP → Orthophosphate + GDP | d | - | - | -
R00335[d]_REV: GTP phosphohydrolase (rev) | Orthophosphate + GDP → H2O + GTP | d | - | - | -
R00335[n]_FWD: GTP phosphohydrolase (fwd) | GTP + H2O → GDP + Orthophosphate | nucleus | - | - | -
R00335[n]_REV: GTP phosphohydrolase (rev) | GDP + Orthophosphate → GTP + H2O | nucleus | - | - | -
R00335[q]_FWD: GTP phosphohydrolase (fwd) | H2O + GTP → Orthophosphate + GDP | q | - | - | -
R00335[q]_REV: GTP phosphohydrolase (rev) | Orthophosphate + GDP → H2O + GTP | q | - | - | -
R00335[s]_FWD: GTP phosphohydrolase (fwd) | GTP + H2O → GDP + Orthophosphate | compartment s | - | - | -
R00335[s]_REV: GTP phosphohydrolase (rev) | GDP + Orthophosphate → GTP + H2O | compartment s | - | - | -
R00430[d]: GTP pyruvate 2-O-phosphotransferase | GDP + Phospho-Enol-Pyruvate → Pyruvate + GTP | d | - | GRMZM2G152686 or GRMZM2G003883 or GRMZM2G152686 or GRMZM2G004534 or GRMZM2G152686 or GRMZM2G008714 or GRMZM2G152686 or GRMZM2G150098 or GRMZM2G003883 or GRMZM2G004534 or GRMZM2G003883 or GRMZM2G008714 or GRMZM2G003883 or GRMZM2G150098 or GRMZM2G004534 or GRMZM2G008714 or GRMZM2G004534 or GRMZM2G150098 or GRMZM2G008714 or GRMZM2G150098 | -
R01858[d]: dGTP pyruvate 2-O-phosphotransferase | Pyruvate + dGTP → dGDP + Phospho-Enol-Pyruvate | d | - | GRMZM2G152686 or GRMZM2G003883 or GRMZM2G152686 or GRMZM2G004534 or GRMZM2G152686 or GRMZM2G008714 or GRMZM2G152686 or GRMZM2G150098 or GRMZM2G003883 or GRMZM2G004534 or GRMZM2G003883 or GRMZM2G008714 or GRMZM2G003883 or GRMZM2G150098 or GRMZM2G004534 or GRMZM2G008714 or GRMZM2G004534 or GRMZM2G150098 or GRMZM2G008714 or GRMZM2G150098 | -
R01138[d]_REV: dATP pyruvate 2-O-phosphotransferase (rev) | Dadp + Phospho-Enol-Pyruvate → Pyruvate + dATP | d | - | GRMZM2G152686 or GRMZM2G003883 or GRMZM2G152686 or GRMZM2G004534 or GRMZM2G152686 or GRMZM2G008714 or GRMZM2G152686 or GRMZM2G150098 or GRMZM2G003883 or GRMZM2G004534 or GRMZM2G003883 or GRMZM2G008714 or GRMZM2G003883 or GRMZM2G150098 or GRMZM2G004534 or GRMZM2G008714 or GRMZM2G004534 or GRMZM2G150098 or GRMZM2G008714 or GRMZM2G150098 | -
R01138[d]_FWD: dATP pyruvate 2-O-phosphotransferase (fwd) | Pyruvate + dATP → Dadp + Phospho-Enol-Pyruvate | d | - | GRMZM2G152686 or GRMZM2G003883 or GRMZM2G152686 or GRMZM2G004534 or GRMZM2G152686 or GRMZM2G008714 or GRMZM2G152686 or GRMZM2G150098 or GRMZM2G003883 or GRMZM2G004534 or GRMZM2G003883 or GRMZM2G008714 or GRMZM2G003883 or GRMZM2G150098 or GRMZM2G004534 or GRMZM2G008714 or GRMZM2G004534 or GRMZM2G150098 or GRMZM2G008714 or GRMZM2G150098 | -
R00509[p]: ATP adenylylsulfate 3'-phosphotransferase | Adenylyl Sulfate + ATP → 3'-Phosphoadenylyl Sulfate + ADP | compartment p | - | GRMZM2G178628 or GRMZM5G895554 or GRMZM2G061234 or GRMZM5G895554 or GRMZM2G327406 or GRMZM2G061234 or GRMZM2G327406 | -
R00719[m]: ITP phosphohydrolase | ITP + H2O → IDP + Orthophosphate | mitochondrion | - | GRMZM2G124209 | -
R00961[m]: IDP phosphohydrolase | H2O + IDP → Orthophosphate + IMP | mitochondrion | - | GRMZM2G124209 | -
R00720[m]_REV: Inosine 5'-triphosphate pyrophosphohydrolase (rev) | IMP + Diphosphate → H2O + ITP | mitochondrion | - | GRMZM2G020295 | -
R00720[m]_FWD: Inosine 5'-triphosphate pyrophosphohydrolase (fwd) | H2O + ITP → IMP + Diphosphate | mitochondrion | - | GRMZM2G020295 | -